1401064.3 (emmamglass/ProbioticsAndWomensHealth): Nitrogen metabolism
Organism: Corynebacterium tuscaniense DNF00037
5 reactions and 9 genes.
The model file names no subsystems; reactions are grouped by the subsystem or pathway that their identifiers have in BiGG, VMH, KEGG or MetaCyc, so a group may be only a fragment of its pathway.
Identifiers like cuv:CUREI_06565 are KEGG genes, often of other species, which seem to stand in for this genome's matching genes.

reaction | equation | compartment | EC | gene rule | PMID
rxn01016_c: ATP:carbamate phosphotransferase | Carbamate + ATP <-> ADP + Carbamoylphosphate | cytosol | 2.7.2.2 | cuv:CUREI_06565 or cuv:CUREI_06570 or haxi:HAALTHF_04080n | -
rxn06874_c: reduced ferredoxin:dinitrogen oxidoreductase (ATP-hydrolysing) | N2 + 8 Reducedferredoxin + 16 H2O + 16 ATP <-> 8 Oxidizedferredoxin + H2 + 16 ADP + 16 Phosphate + 2 NH3 + 6 H+ | cytosol | 1.18.6.1 | dku:Desku_2205 or azr:CJ010_03560 | -
rxn14250_c: ethylnitronate:oxygen 2-oxidoreductase (nitrite-forming) | Ethylnitronate + O2 + H+ + FMNH2 <-> Nitrite + H2O + FMN + Acetaldehyde | cytosol | 1.13.12.16 | cgv:CGLAU_04135 or reh:H16_B0364 | -
rxn14028_c: ammonium-hydroxide:NADP+ oxidoreductase | 3 NADH + 4 H+ + Nitrite -> NH4OH + H2O + 3 NAD | cytosol | 1.7.1.4 | lee:DVA44_09890 | -
rxn03978_c: ammonia:ferricytochrome-c oxidoreductase | 2 H2O + NH3 + 6 Cytochrome c3+ <-> 7 H+ + Nitrite + 6 Cytochrome c2+ | cytosol | 1.7.2.2 | adp:NCTC12871_01190 | -

Genes: cuv:CUREI_06565, cuv:CUREI_06570, haxi:HAALTHF_04080n, dku:Desku_2205, azr:CJ010_03560, cgv:CGLAU_04135, reh:H16_B0364, lee:DVA44_09890, adp:NCTC12871_01190